Reactions with no subsystem in Pseudobdellovibrio exovorus JSS (part 1 of 2)
Subsystem of KBase model GCF_000348725.1, a genome-scale metabolic model of Pseudobdellovibrio exovorus JSS. It holds 184 reactions and 153 genes.

1. FACOAL160(ISO), EC 6.2.1.3
   ATP + CoA + fa6 => PPi + AMP + fa6coa  (cytosol)
   Genes: A11Q_RS10075 and A11Q_RS05370

2. isohexadecanoyl-1-acylglycerol-3-phosphate O-acyltransferase, EC 2.3.1.51
   fa6coa + 1-isohexadecanoyl-sn-glycerol 3-phosphate => CoA + H+ + 1,2-diisohexadecanoyl-sn-glycerol 3-phosphate  (cytosol)
   Genes: A11Q_RS05480 and A11Q_RS09105 and A11Q_RS13340

3. isohexadecanoyl-phosphatidate cytidylyltransferase, EC 2.7.7.41
   CTP + 1,2-diisohexadecanoyl-sn-glycerol 3-phosphate <=> PPi + H+ + CDP-1,2-diisohexadecanoylglycerol  (cytosol)
   Genes: A11Q_RS00645 and A11Q_RS09280

4. isohexadecanoyl-CDPdiacylglycerol-serine O-phosphatidyltransferase, EC 2.7.8.8
   L-Serine + CDP-1,2-diisohexadecanoylglycerol => CMP + 2 H+ + Diisohexadecanoylphosphatidylserine  (cytosol)
   Genes: A11Q_RS02705

5. isohexadecanoyl-phosphatidylserine decarboxylase, EC 4.1.1.65
   2 H+ + Diisohexadecanoylphosphatidylserine <=> CO2 + Diisohexadecanoylphosphatidylethanolamine  (cytosol)
   Genes: A11Q_RS05520

6. isohexadecanoyl-CDPdiacylglycerol:sn-glycerol-3-phosphate 3-phosphatidyltransferase, EC 2.7.8.5
   Glycerol-3-phosphate + CDP-1,2-diisohexadecanoylglycerol <=> CMP + Diisohexadecanoylphosphatidylglycerophosphate  (cytosol)
   Genes: A11Q_RS06940

7. isohexadecanoyl-Phosphatidylglycerophosphate phosphohydrolase, EC 3.1.3.27
   H2O + Diisohexadecanoylphosphatidylglycerophosphate => Phosphate + H+ + Diisohexadecanoylphosphatidylglycerol  (cytosol)
   Genes: A11Q_RS02765

8. isohexadecanoyl-cardiolipin synthase
   2 Diisohexadecanoylphosphatidylglycerol <=> Glycerol + Isohexadecanoylcardiolipin (B. subtilis)  (cytosol)
   Genes: A11Q_RS01770

9. stearoyl-cardiolipin synthase
   2 Phosphatidylglycerol dioctadecanoyl <=> Glycerol + Stearoylcardiolipin (B. subtilis)  (cytosol)
   Genes: A11Q_RS01770

10. isoheptadecanoyl-cardiolipin synthase
   2 Diisoheptadecanoylphosphatidylglycerol <=> Glycerol + Isoheptadecanoylcardiolipin (B. subtilis)  (cytosol)
   Genes: A11Q_RS01770

11. anteisoheptadecanoyl-cardiolipin synthase
   2 Dianteisoheptadecanoylphosphatidylglycerol <=> Glycerol + Anteisoheptadecanoylcardiolipin (B. subtilis)  (cytosol)
   Genes: A11Q_RS01770

12. myristoyl-cardiolipin synthase
   2 Phosphatidylglycerol ditetradecanoyl <=> Glycerol + Myristoylcardiolipin (B. subtilis)  (cytosol)
   Genes: A11Q_RS01770

13. isopentadecanoyl-cardiolipin synthase
   2 Diisopentadecanoylphosphatidylglycerol <=> Glycerol + Isopentadecanoylcardiolipin (B. subtilis)  (cytosol)
   Genes: A11Q_RS01770

14. palmitoyl-cardiolipin synthase
   2 Phosphatidylglycerol dihexadecanoyl <=> Glycerol + Palmitoylcardiolipin (B. subtilis)  (cytosol)
   Genes: A11Q_RS01770

15. isotetradecanoyl-cardiolipin synthase
   2 Diisotetradecanoylphosphatidylglycerol <=> Glycerol + Isotetradecanoylcardiolipin (B. subtilis)  (cytosol)
   Genes: A11Q_RS01770

16. anteisopentadecanoyl-cardiolipin synthase
   2 Dianteisopentadecanoylphosphatidylglycerol <=> Glycerol + Anteisopentadecanoylcardiolipin (B. subtilis)  (cytosol)
   Genes: A11Q_RS01770

17. GramNegativeBiomass auto biomass
   35.5403 H2O + 40.1102 ATP + 0.00309647 NAD + 0.00309647 NADP + 0.00309647 CoA + 0.00309647 FAD + 0.00309647 Pyridoxal phosphate + 0.00309647 S-Adenosyl-L-methionine + 0.219088 L-Glutamate + 0.00309647 Heme + 0.00309647 Mn2+ + 0.50987 Glycine + 0.00309647 Zn2+ + 0.427934 L-Alanine + 0.135407 GTP + 0.285438 L-Lysine + 0.200831 L-Aspartate + 0.00309647 GSH + 0.00309647 Sulfate + 0.246697 L-Arginine + 0.0841036 CTP + 0.219088 L-Glutamine + 0.179456 L-Serine + 0.00309647 TPP + 0.00309647 Cu2+ + 0.127801 L-Methionine + 0.0908319 UTP + 0.00309647 Ca2+ + 0.0472019 L-Tryptophan + 0.154519 L-Phenylalanine + 0.120677 L-Tyrosine + 0.0761465 L-Cysteine + 0.00309647 Tetrahydrofolate + 0.00309647 Cl- + 0.375389 L-Leucine + 0.0186176 dATP + 0.00309647 Putrescine + 0.0792636 L-Histidine + 0.184355 L-Proline + 0.200831 L-Asparagine + 0.00309647 Co2+ + 0.352233 L-Valine + 0.211073 L-Threonine + 0.00309647 Calomide + 0.00309647 10-Formyltetrahydrofolate + 0.00309647 K+ + 0.00309647 Riboflavin + 0.0134264 dGTP + 0.00309647 Mg + 0.00309647 Spermidine + 0.241799 L-Isoleucine + 0.00309647 5-Methyltetrahydrofolate + 0.0134264 dCTP + 0.0186176 TTP + 0.00309647 Siroheme + 0.0250106 Bactoprenyl diphosphate + 0.00309647 Fe2+ + 0.00309647 fe3 + 0.00309647 ACP + 0.00309647 2-Demethylmenaquinone 8 + 0.0250106 core oligosaccharide lipid A + 0.00309647 Menaquinone 8 + 0.010648 phosphatidylethanolamine dioctadecanoyl + 0.010648 Phosphatidylglycerol dioctadecanoyl + 0.00309647 Ubiquinone-8 + 0.0250106 Peptidoglycan polymer (n subunits) + 0.010648 Diisoheptadecanoylphosphatidylethanolamine + 0.010648 Dianteisoheptadecanoylphosphatidylethanolamine + 0.010648 Diisoheptadecanoylphosphatidylglycerol + 0.010648 Dianteisoheptadecanoylphosphatidylglycerol + 0.010648 Stearoylcardiolipin (B. subtilis) + 0.010648 Isoheptadecanoylcardiolipin (B. subtilis) + 0.010648 Anteisoheptadecanoylcardiolipin (B. subtilis) + Protein biosynthesis + DNA replication + RNA transcription => 40 ADP + 39.9969 Phosphate + 0.484606 PPi + 40 H+ + 0.00309647 Dimethylbenzimidazole + 0.00309647 Cobinamide + Biomass + 0.00309647 apo-ACP + 0.0250106 Peptidoglycan polymer (n-1 subunits)  (cytosol)

18. Peptidoglycan subunit synthesis
   Undecaprenyl-diphospho-N-acetylmuramoyl--N-acetylglucosamine-L-ala-D-glu-meso-2-6-diaminopimeloyl-D-ala-D-ala + Peptidoglycan polymer (n-1 subunits) <=> Bactoprenyl diphosphate + Peptidoglycan polymer (n subunits)  (cytosol)
   Genes: A11Q_RS02915 and A11Q_RS00770

19. 14-methyl-pentadecanoyl-ACP:[acyl-carrier-protein] transferase, EC 2.3.1.0
   CoA + 2 H+ + 14-methyl-pentadecanoyl-ACP <=> fa6coa + ACP  (cytosol)
   Genes: A11Q_RS06645

20. [Acyl-carrier-protein] acetyltransferase
   CoA + Myristoyl-ACP <=> Myristoyl-CoA + ACP  (cytosol)
   Genes: A11Q_RS06645

21. myristoyl-1-acylglycerol-3-phosphate O-acyltransferase, EC 2.3.1.51
   H+ + Myristoyl-CoA + 1-tetradecanoyl-sn-glycerol 3-phosphate => CoA + 1,2-ditetradecanoyl-sn-glycerol 3-phosphate  (cytosol)
   Genes: A11Q_RS05480 and A11Q_RS09105 and A11Q_RS13340

22. stearyl-ACP:[acyl-carrier-protein] transferase, EC 2.3.1.3
   CoA + H+ + Octodecanoyl-ACP <=> strcoa + ACP  (cytosol)
   Genes: A11Q_RS06645

23. stearoyl-1-acylglycerol-3-phosphate O-acyltransferase, EC 2.3.1.51
   H+ + strcoa + 1-octadecanoyl-sn-glycerol 3-phosphate => CoA + 1,2-dioctadecanoyl-sn-glycerol 3-phosphate  (cytosol)
   Genes: A11Q_RS05480 and A11Q_RS09105 and A11Q_RS13340

24. 13-methyl-tetra-decanoyl-ACP:[acyl-carrier-protein] transferase, EC 2.3.1.0
   CoA + 2 H+ + 13-methyl-tetra-decanoyl-ACP <=> fa3coa + ACP  (cytosol)
   Genes: A11Q_RS06645

25. isopentadecanoyl-1-acylglycerol-3-phosphate O-acyltransferase, EC 2.3.1.51
   fa3coa + 1-isopentadecanoyl-sn-glycerol 3-phosphate => CoA + H+ + 1,2-diisopentadecanoyl-sn-glycerol 3-phosphate  (cytosol)
   Genes: A11Q_RS05480 and A11Q_RS09105 and A11Q_RS13340

26. isopentadecanoyl-phosphatidate cytidylyltransferase, EC 2.7.7.41
   CTP + 1,2-diisopentadecanoyl-sn-glycerol 3-phosphate <=> PPi + H+ + CDP-1,2-diisopentadecanoylglycerol  (cytosol)
   Genes: A11Q_RS00645 and A11Q_RS09280

27. isopentadecanoyl-CDPdiacylglycerol:sn-glycerol-3-phosphate 3-phosphatidyltransferase, EC 2.7.8.5
   Glycerol-3-phosphate + CDP-1,2-diisopentadecanoylglycerol <=> CMP + Diisopentadecanoylphosphatidylglycerophosphate  (cytosol)
   Genes: A11Q_RS06940

28. isopentadecanoyl-Phosphatidylglycerophosphate phosphohydrolase, EC 3.1.3.27
   H2O + Diisopentadecanoylphosphatidylglycerophosphate => Phosphate + H+ + Diisopentadecanoylphosphatidylglycerol  (cytosol)
   Genes: A11Q_RS02765

29. isopentadecanoyl-CDPdiacylglycerol-serine O-phosphatidyltransferase, EC 2.7.8.8
   L-Serine + CDP-1,2-diisopentadecanoylglycerol => CMP + 2 H+ + Diisopentadecanoylphosphatidylserine  (cytosol)
   Genes: A11Q_RS02705

30. isopentadecanoyl-phosphatidylserine decarboxylase, EC 4.1.1.65
   2 H+ + Diisopentadecanoylphosphatidylserine <=> CO2 + Diisopentadecanoylphosphatidylethanolamine  (cytosol)
   Genes: A11Q_RS05520

31. 2-methylbutanoyl-CoA:[acyl-carrier-protein] transferase, EC 2.3.1.0
   2-Methylbutyryl-CoA + ACP <=> CoA + H+ + 2-methylbutyryl-ACP  (cytosol)
   Genes: A11Q_RS06645

32. 4-methyl-3-oxo-hexanoyl-ACP:malonyl-[acyl-carrier-protein] C-acyltransferase (decarboxylating), EC 2.3.1.0
   Malonyl-acyl-carrierprotein- + 2-methylbutyryl-ACP => CO2 + ACP + 4-methyl-3-oxo-hexanoyl-ACP  (cytosol)
   Genes: A11Q_RS06660 and A11Q_RS06640

33. 2-methylpropionyl-CoA:[acyl-carrier-protein] transferase, EC 2.3.1.0
   Isobutyryl-CoA + ACP <=> CoA + H+ + isobutyryl-ACP  (cytosol)
   Genes: A11Q_RS06645

34. 2-methylpropionyl-ACP:malonyl-[acyl-carrier-protein] C-acyltransferase (decarboxylating), EC 2.3.1.0
   Malonyl-acyl-carrierprotein- + isobutyryl-ACP => CO2 + ACP + 4-methyl-3-oxo-pentanoyl-ACP  (cytosol)
   Genes: A11Q_RS06660 and A11Q_RS06640

35. 14-methyl-hexa-decanoyl-ACP:[acyl-carrier-protein] transferase, EC 2.3.1.0
   CoA + 2 H+ + 14-methyl-hexa-decanoyl-ACP <=> fa12coa + ACP  (cytosol)
   Genes: A11Q_RS06645

36. anteisoheptadecanoyl-1-acylglycerol-3-phosphate O-acyltransferase, EC 2.3.1.51
   fa12coa + 1-anteisoheptadecanoyl-sn-glycerol 3-phosphate => CoA + H+ + 1,2-dianteisoheptadecanoyl-sn-glycerol 3-phosphate  (cytosol)
   Genes: A11Q_RS05480 and A11Q_RS09105 and A11Q_RS13340

37. anteisoheptadecanoyl-phosphatidate cytidylyltransferase, EC 2.7.7.41
   CTP + 1,2-dianteisoheptadecanoyl-sn-glycerol 3-phosphate <=> PPi + H+ + CDP-1,2-dianteisoheptadecanoylglycerol  (cytosol)
   Genes: A11Q_RS00645 and A11Q_RS09280

38. anteisoheptadecanoyl-CDPdiacylglycerol-serine O-phosphatidyltransferase, EC 2.7.8.8
   L-Serine + CDP-1,2-dianteisoheptadecanoylglycerol => CMP + 2 H+ + Dianteisoheptadecanoylphosphatidylserine  (cytosol)
   Genes: A11Q_RS02705

39. anteisoheptadecanoyl-phosphatidylserine decarboxylase, EC 4.1.1.65
   2 H+ + Dianteisoheptadecanoylphosphatidylserine <=> CO2 + Dianteisoheptadecanoylphosphatidylethanolamine  (cytosol)
   Genes: A11Q_RS05520

40. anteisoheptadecanoyl-CDPdiacylglycerol:sn-glycerol-3-phosphate 3-phosphatidyltransferase, EC 2.7.8.5
   Glycerol-3-phosphate + CDP-1,2-dianteisoheptadecanoylglycerol <=> CMP + Dianteisoheptadecanoylphosphatidylglycerophosphate  (cytosol)
   Genes: A11Q_RS06940

41. anteisoheptadecanoyl-Phosphatidylglycerophosphate phosphohydrolase, EC 3.1.3.27
   H2O + Dianteisoheptadecanoylphosphatidylglycerophosphate => Phosphate + H+ + Dianteisoheptadecanoylphosphatidylglycerol  (cytosol)
   Genes: A11Q_RS02765

42. anteisoheptadecanoyl-glycerol-3-phosphate O-acyltransferase, EC 2.3.1.15
   Glycerol-3-phosphate + fa12coa => CoA + 1-anteisoheptadecanoyl-sn-glycerol 3-phosphate  (cytosol)

43. 12-methyl-tetra-decanoyl-ACP:[acyl-carrier-protein] transferase, EC 2.3.1.0
   CoA + 2 H+ + 12-methyl-tetra-decanoyl-ACP <=> fa4coa + ACP  (cytosol)
   Genes: A11Q_RS06645

44. anteisopentadecanoyl-1-acylglycerol-3-phosphate O-acyltransferase, EC 2.3.1.51
   fa4coa + 1-anteisopentadecanoyl-sn-glycerol 3-phosphate => CoA + H+ + 1,2-dianteisopentadecanoyl-sn-glycerol 3-phosphate  (cytosol)
   Genes: A11Q_RS05480 and A11Q_RS09105 and A11Q_RS13340

45. anteisopentadecanoyl-phosphatidate cytidylyltransferase, EC 2.7.7.41
   CTP + 1,2-dianteisopentadecanoyl-sn-glycerol 3-phosphate <=> PPi + H+ + CDP-1,2-dianteisopentadecanoylglycerol  (cytosol)
   Genes: A11Q_RS00645 and A11Q_RS09280

46. anteisopentadecanoyl-CDPdiacylglycerol-serine O-phosphatidyltransferase, EC 2.7.8.8
   L-Serine + CDP-1,2-dianteisopentadecanoylglycerol => CMP + 2 H+ + Dianteisopentadecanoylphosphatidylserine  (cytosol)
   Genes: A11Q_RS02705

47. anteisopentadecanoyl-phosphatidylserine decarboxylase, EC 4.1.1.65
   2 H+ + Dianteisopentadecanoylphosphatidylserine <=> CO2 + Dianteisopentadecanoylphosphatidylethanolamine  (cytosol)
   Genes: A11Q_RS05520

48. anteisopentadecanoyl-CDPdiacylglycerol:sn-glycerol-3-phosphate 3-phosphatidyltransferase, EC 2.7.8.5
   Glycerol-3-phosphate + CDP-1,2-dianteisopentadecanoylglycerol <=> CMP + Dianteisopentadecanoylphosphatidylglycerophosphate  (cytosol)
   Genes: A11Q_RS06940

49. anteisopentadecanoyl-Phosphatidylglycerophosphate phosphohydrolase, EC 3.1.3.27
   H2O + Dianteisopentadecanoylphosphatidylglycerophosphate => Phosphate + H+ + Dianteisopentadecanoylphosphatidylglycerol  (cytosol)
   Genes: A11Q_RS02765

50. 12-methyl-tridecanoyl-ACP:[acyl-carrier-protein] transferase, EC 2.3.1.0
   CoA + 2 H+ + 12-methyl-tridecanoyl-ACP <=> fa1coa + ACP  (cytosol)
   Genes: A11Q_RS06645

51. isotetradecanoyl-1-acylglycerol-3-phosphate O-acyltransferase, EC 2.3.1.51
   fa1coa + 1-isotetradecanoyl-sn-glycerol 3-phosphate => CoA + H+ + 1,2-diisotetradecanoyl-sn-glycerol 3-phosphate  (cytosol)
   Genes: A11Q_RS05480 and A11Q_RS09105 and A11Q_RS13340

52. isotetradecanoyl-phosphatidate cytidylyltransferase, EC 2.7.7.41
   CTP + 1,2-diisotetradecanoyl-sn-glycerol 3-phosphate <=> PPi + H+ + CDP-1,2-diisotetradecanoylglycerol  (cytosol)
   Genes: A11Q_RS00645 and A11Q_RS09280

53. isotetradecanoyl-CDPdiacylglycerol-serine O-phosphatidyltransferase, EC 2.7.8.8
   L-Serine + CDP-1,2-diisotetradecanoylglycerol => CMP + 2 H+ + Diisotetradecanoylphosphatidylserine  (cytosol)
   Genes: A11Q_RS02705

54. isotetradecanoyl-phosphatidylserine decarboxylase, EC 4.1.1.65
   2 H+ + Diisotetradecanoylphosphatidylserine <=> CO2 + Diisotetradecanoylphosphatidylethanolamine  (cytosol)
   Genes: A11Q_RS05520

55. isotetradecanoyl-CDPdiacylglycerol:sn-glycerol-3-phosphate 3-phosphatidyltransferase, EC 2.7.8.5
   Glycerol-3-phosphate + CDP-1,2-diisotetradecanoylglycerol <=> CMP + Diisotetradecanoylphosphatidylglycerophosphate  (cytosol)
   Genes: A11Q_RS06940

56. isotetradecanoyl-Phosphatidylglycerophosphate phosphohydrolase, EC 3.1.3.27
   H2O + Diisotetradecanoylphosphatidylglycerophosphate => Phosphate + H+ + Diisotetradecanoylphosphatidylglycerol  (cytosol)
   Genes: A11Q_RS02765

57. 15-methyl-hexa-decanoyl-ACP:[acyl-carrier-protein] transferase, EC 2.3.1.0
   CoA + 2 H+ + 15-methyl-hexa-decanoyl-ACP <=> fa11coa + ACP  (cytosol)
   Genes: A11Q_RS06645

58. isoheptadecanoyl-1-acylglycerol-3-phosphate O-acyltransferase, EC 2.3.1.51
   fa11coa + 1-isoheptadecanoyl-sn-glycerol 3-phosphate => CoA + H+ + 1,2-diisoheptadecanoyl-sn-glycerol 3-phosphate  (cytosol)
   Genes: A11Q_RS05480 and A11Q_RS09105 and A11Q_RS13340

59. isoheptadecanoyl-phosphatidate cytidylyltransferase, EC 2.7.7.41
   CTP + 1,2-diisoheptadecanoyl-sn-glycerol 3-phosphate <=> PPi + H+ + CDP-1,2-diisoheptadecanoylglycerol  (cytosol)
   Genes: A11Q_RS00645 and A11Q_RS09280

60. isoheptadecanoyl-CDPdiacylglycerol-serine O-phosphatidyltransferase, EC 2.7.8.8
   L-Serine + CDP-1,2-diisoheptadecanoylglycerol => CMP + 2 H+ + Diisoheptadecanoylphosphatidylserine  (cytosol)
   Genes: A11Q_RS02705

61. isoheptadecanoyl-phosphatidylserine decarboxylase, EC 4.1.1.65
   2 H+ + Diisoheptadecanoylphosphatidylserine <=> CO2 + Diisoheptadecanoylphosphatidylethanolamine  (cytosol)
   Genes: A11Q_RS05520

62. isoheptadecanoyl-CDPdiacylglycerol:sn-glycerol-3-phosphate 3-phosphatidyltransferase, EC 2.7.8.5
   Glycerol-3-phosphate + CDP-1,2-diisoheptadecanoylglycerol <=> CMP + Diisoheptadecanoylphosphatidylglycerophosphate  (cytosol)
   Genes: A11Q_RS06940

63. isoheptadecanoyl-Phosphatidylglycerophosphate phosphohydrolase, EC 3.1.3.27
   H2O + Diisoheptadecanoylphosphatidylglycerophosphate => Phosphate + H+ + Diisoheptadecanoylphosphatidylglycerol  (cytosol)
   Genes: A11Q_RS02765

64. isoheptadecanoyl-glycerol-3-phosphate O-acyltransferase, EC 2.3.1.15
   Glycerol-3-phosphate + fa11coa => CoA + 1-isoheptadecanoyl-sn-glycerol 3-phosphate  (cytosol)

65. 3-methylbutanoyl-CoA:[acyl-carrier-protein] transferase, EC 2.3.1.0
   Isovaleryl-CoA + ACP <=> CoA + H+ + isovaleryl-ACP  (cytosol)
   Genes: A11Q_RS06645

66. 3-methylbutanoyl-ACP:malonyl-[acyl-carrier-protein] C-acyltransferase (decarboxylating), EC 2.3.1.0
   Malonyl-acyl-carrierprotein- + isovaleryl-ACP => CO2 + ACP + 5-methyl-3-oxo-hexanoyl-ACP  (cytosol)
   Genes: A11Q_RS06660 and A11Q_RS06640

67. 5-methyl-3-oxo-hexanoyl-ACP:NADP+ oxidoreductase, EC 1.1.1.0
   NADPH + H+ + 5-methyl-3-oxo-hexanoyl-ACP <=> NADP + 5-methyl-3-hydroxy-hexanoyl-ACP  (cytosol)
   Genes: A11Q_RS06650 and A11Q_RS06745

68. 5-methyl-3-hydroxy-hexanoyl-ACP hydro-lyase, EC 4.2.1.0
   5-methyl-3-hydroxy-hexanoyl-ACP => H2O + 5-methyl-trans-hex-2-enoyl-ACP  (cytosol)

69. 5-methyl-trans-hex-2-enoyl-ACP:NAD+ oxidoreductase (A-specific), EC 1.3.1.0
   NADH + H+ + 5-methyl-trans-hex-2-enoyl-ACP => NAD + 5-methyl-hexanoyl-ACP  (cytosol)

70. 5-methyl-hexanoyl-ACP:malonyl-[acyl-carrier-protein] C-acyltransferase (decarboxylating), EC 2.3.1.0
   Malonyl-acyl-carrierprotein- + 5-methyl-hexanoyl-ACP => CO2 + ACP + 7-methyl-3-oxo-octanoyl-ACP  (cytosol)
   Genes: A11Q_RS06660 and A11Q_RS06640

71. 7-methyl-3-oxo-octanoyl-ACP:NADP+ oxidoreductase, EC 1.1.1.0
   NADPH + H+ + 7-methyl-3-oxo-octanoyl-ACP <=> NADP + 7-methyl-3-hydroxy-octanoyl-ACP  (cytosol)
   Genes: A11Q_RS06650 and A11Q_RS06745

72. 7-methyl-3-hydroxy-octanoyl-ACP hydro-lyase, EC 4.2.1.0
   7-methyl-3-hydroxy-octanoyl-ACP => H2O + 7-methyl-trans-oct-2-enoyl-ACP  (cytosol)

73. 7-methyl-trans-oct-2-enoyl-ACP:NAD+ oxidoreductase (A-specific), EC 1.3.1.0
   NADH + H+ + 7-methyl-trans-oct-2-enoyl-ACP => NAD + 7-methyl-octanoyl-ACP  (cytosol)

74. 7-methyl-octanoyl-ACP:malonyl-[acyl-carrier-protein] C-acyltransferase (decarboxylating), EC 2.3.1.0
   Malonyl-acyl-carrierprotein- + 7-methyl-octanoyl-ACP => CO2 + ACP + 9-methyl-3-oxo-decanoyl-ACP  (cytosol)
   Genes: A11Q_RS06660 and A11Q_RS06640

75. 9-methyl-3-oxo-decanoyl-ACP:NADP+ oxidoreductase, EC 1.1.1.0
   NADPH + H+ + 9-methyl-3-oxo-decanoyl-ACP <=> NADP + 9-methyl-3-hydroxy-decanoyl-ACP  (cytosol)
   Genes: A11Q_RS06650 and A11Q_RS06745

76. 9-methyl-3-hydroxy-decanoyl-ACP hydro-lyase, EC 4.2.1.0
   9-methyl-3-hydroxy-decanoyl-ACP => H2O + 9-methyl-trans-dec-2-enoyl-ACP  (cytosol)

77. 9-methyl-trans-dec-2-enoyl-ACP:NAD+ oxidoreductase (A-specific), EC 1.3.1.0
   NADH + H+ + 9-methyl-trans-dec-2-enoyl-ACP => NAD + 9-methyl-decanoyl-ACP  (cytosol)

78. 9-methyl-decanoyl-ACP:malonyl-[acyl-carrier-protein] C-acyltransferase (decarboxylating), EC 2.3.1.0
   Malonyl-acyl-carrierprotein- + 9-methyl-decanoyl-ACP => CO2 + ACP + 11-methyl-3-oxo-dodecanoyl-ACP  (cytosol)
   Genes: A11Q_RS06660 and A11Q_RS06640

79. 11-methyl-3-oxo-dodecanoyl-ACP:NADP+ oxidoreductase, EC 1.1.1.0
   NADPH + H+ + 11-methyl-3-oxo-dodecanoyl-ACP <=> NADP + 11-methyl-3-hydroxy-dodecanoyl-ACP  (cytosol)
   Genes: A11Q_RS06650 and A11Q_RS06745

80. 11-methyl-3-hydroxy-dodecanoyl-ACP hydro-lyase, EC 4.2.1.0
   11-methyl-3-hydroxy-dodecanoyl-ACP => H2O + 11-methyl-trans-dodec-2-enoyl-ACP  (cytosol)

81. 11-methyl-trans-dodec-2-enoyl-ACP:NAD+ oxidoreductase (A-specific), EC 1.3.1.0
   NADH + H+ + 11-methyl-trans-dodec-2-enoyl-ACP => NAD + 11-methyl-dodecanoyl-ACP  (cytosol)

82. 11-methyl-dodecanoyl-ACP:malonyl-[acyl-carrier-protein] C-acyltransferase (decarboxylating), EC 2.3.1.0
   Malonyl-acyl-carrierprotein- + 11-methyl-dodecanoyl-ACP => CO2 + ACP + 13-methyl-3-oxo-tetra-decanoyl-ACP  (cytosol)
   Genes: A11Q_RS06660 and A11Q_RS06640

83. 13-methyl-3-oxo-tetra-decanoyl-ACP:NADP+ oxidoreductase, EC 1.1.1.0
   NADPH + H+ + 13-methyl-3-oxo-tetra-decanoyl-ACP <=> NADP + 13-methyl-3-hydroxy-tetra-decanoyl-ACP  (cytosol)
   Genes: A11Q_RS06650 and A11Q_RS06745

84. 13-methyl-3-hydroxy-tetra-decanoyl-ACP hydro-lyase, EC 4.2.1.0
   13-methyl-3-hydroxy-tetra-decanoyl-ACP => H2O + 13-methyl-trans-tetra-dec-2-enoyl-ACP  (cytosol)

85. 13-methyl-trans-tetra-dec-2-enoyl-ACP:NAD+ oxidoreductase (A-specific), EC 1.3.1.0
   NADH + H+ + 13-methyl-trans-tetra-dec-2-enoyl-ACP => NAD + 13-methyl-tetra-decanoyl-ACP  (cytosol)